Path2Models BMID000000142824: Terpenoid backbone biosynthesis
Organism: Neisseria meningitidis serogroup B (strain M01-240149)
14 reactions and 10 genes.
The model assigns no subsystems; reactions are grouped by the KEGG pathway of their KEGG reaction, so a group may be only a fragment of its pathway. Arrows are two-way because the pipeline did not curate directions.

reaction | equation | compartment | EC | gene rule | PMID
1-Deoxy-D-xylulose-5-phosphate pyruvate-lyase (carboxylating) | H(+) + pyruvate + D-glyceraldehyde 3-phosphate ⇌ CO(2) + 1-deoxy-D-xylulose 5-phosphate(2-) | intracellular | 2.2.1.7 | NMBM01240149_0322 | -
1-Deoxy-D-xylulose-5-phosphate isomeroreductase | H(+) + NADPH + 1-deoxy-D-xylulose 5-phosphate(2-) ⇌ 2-C-methyl-D-erythritol 4-phosphate(2-) + NADP(+) | intracellular | 1.1.1.267 | NMBM01240149_1901 | -
CTP: 2-C-Methyl-D-erythritol 4-phosphate cytidylyltransferase | H(+) + diphosphate(3-) + 4-CDP-2-C-methyl-D-erythritol(2-) ⇌ H(+) + 2-C-methyl-D-erythritol 4-phosphate(2-) + CTP(3-) | intracellular | 2.7.7.60 | NMBM01240149_0655 | -
dimethyallyl diphosphate:NADP+ oxidoreductase | Dimethylallyl diphosphate + H2O + NADP(+) ⇌ H(+) + NADPH + 1-hydroxy-2-methyl-2-(E)-butenyl 4-diphosphate | intracellular | 1.17.1.2 | NMBM01240149_0355 | -
(E)-4-hydroxy-3-methylbut-2-en-1-yl-diphosphate:oxidized ferredoxin oxidoreductase (hydrating) | H(+) + 2-C-methyl-D-erythritol 2,4-cyclic diphosphate(2-) + 2 reduced ferredoxin ⇌ 2 oxidized ferredoxin + H2O + 1-hydroxy-2-methyl-2-(E)-butenyl 4-diphosphate | intracellular | 1.17.7.1 | NMBM01240149_0843 | -
R08210 | Dimethylallyl diphosphate + H2O + NAD(+) ⇌ H(+) + NADH(2-) + 1-hydroxy-2-methyl-2-(E)-butenyl 4-diphosphate | intracellular | 1.17.1.2 | NMBM01240149_0355 | -
isopentenyl-diphosphate:NAD(P)+ oxidoreductase | H2O + NADP(+) + Isopentenyl diphosphate ⇌ H(+) + NADPH + 1-hydroxy-2-methyl-2-(E)-butenyl 4-diphosphate | intracellular | 1.17.1.2 | NMBM01240149_0355 | -
isopentenyl-diphosphate:NAD+ oxidoreductase | H2O + NAD(+) + Isopentenyl diphosphate ⇌ H(+) + NADH(2-) + 1-hydroxy-2-methyl-2-(E)-butenyl 4-diphosphate | intracellular | 1.17.1.2 | NMBM01240149_0355 | -
ATP:4-(Cytidine 5'-diphospho)-2-C-methyl-D-erythritol 2-phosphotransferase | H(+) + 4-CDP-2-C-methyl-D-erythritol 2-phosphate + ADP ⇌ 4-CDP-2-C-methyl-D-erythritol(2-) + ATP | intracellular | 2.7.1.148 | NMBM01240149_1220 | -
2-Phospho-4-(cytidine 5'-diphospho)-2-C-methyl-D-erythritol CMP-lyase (cyclizing) | 4-CDP-2-C-methyl-D-erythritol 2-phosphate ⇌ 2-C-methyl-D-erythritol 2,4-cyclic diphosphate(2-) + CMP | intracellular | 4.6.1.12 | NMBM01240149_0656 | -
GPPSYN-RXN | Dimethylallyl diphosphate + Isopentenyl diphosphate ⇌ Geranyl diphosphate + diphosphate(3-) | intracellular | 2.5.1.1, 2.5.1.10, 2.5.1.29 | NMBM01240149_1826 | -
Geranyl-diphosphate:isopentenyl-diphosphate geranyltrans-transferase | Geranyl diphosphate + Isopentenyl diphosphate ⇌ diphosphate(3-) + Farnesyl diphosphate | intracellular | 2.5.1.1, 2.5.1.10, 2.5.1.29 | NMBM01240149_1826 | -
(2E,6E)-farnesyl-diphosphate:isopentenyl-diphosphate cistransferase (adding 8 isopentenyl units) | Farnesyl diphosphate + 8 Isopentenyl diphosphate ⇌ 8 diphosphate(3-) + Undecaprenyl diphosphate | intracellular | 2.5.1.31 | NMBM01240149_1899 | -
(2E,6E)-farnesyl-diphosphate:isopentenyl-diphosphate farnesyltranstransferase (adding 5 isopentenyl units) | Farnesyl diphosphate + 5 Isopentenyl diphosphate ⇌ 5 diphosphate(3-) + all-trans-Octaprenyl diphosphate | intracellular | 2.5.1.90 | NMBM01240149_1758 | -

Genes: NMBM01240149_0322, NMBM01240149_1901, NMBM01240149_0655, NMBM01240149_1220, NMBM01240149_0656, NMBM01240149_0843, NMBM01240149_0355, NMBM01240149_1826, NMBM01240149_1899, NMBM01240149_1758